Path2Models BMID000000140812: Phosphonate and phosphinate metabolism
Organism: Tsukamurella paurometabola (strain ATCC 8368 / DSM 20162 / JCM 10117 / NBRC 16120 / NCTC 13040)
2 reactions and 2 genes.
The model assigns no subsystems; reactions are grouped by the KEGG pathway of their KEGG reaction, so a group may be only a fragment of its pathway. Arrows are two-way because the pipeline did not curate directions.

- H(+) + CoA + N-acetyl demethylphosphinothricin <-> acetyl-CoA(4-) + demethyl-phosphinothricin in the intracellular. acetyl-CoA:demethylphosphinothricin N-acetyltransferase (EC 2.3.1.-), encoded by Tpau_3636. KEGG R08871.
- (2-aminoethyl)phosphonic acid zwitterion <-> 1-hydroxy-2-aminoethylphosphonic acid in the intracellular. R04249 (EC 1.1.99.-), encoded by Tpau_2557. KEGG R04249.

Genes: Tpau_3636, Tpau_2557